SRR9220622.asm1 (Gibbons-Lab/2021_microbiome_course_data): Methylglyoxal Metabolism
Organism: an organism or community that the file does not name
8 reactions and 18 genes.
The model file names no subsystems; reactions are grouped by the subsystem or pathway that their identifiers have in BiGG, VMH, KEGG or MetaCyc, so a group may be only a fragment of its pathway.

1. Aminoacetone:oxygen oxidoreductase(deaminating)(flavin-containing) (AACTOOR), EC 1.4.3.21, 1.4.3.4, 1.4.3.6
   Aminoacetone + H2O + O2 → Hydrogen peroxide + Methylglyoxal + Ammonium  (cytosol)
   Rhea 28186, 28187; KEGG R02529; MetaNetX MNXR95149

2. Aldose reductase (methylglyoxal) (ALR2), EC 1.1.1.-
   H+ + Methylglyoxal + Nicotinamide adenine dinucleotide phosphate - reduced → Acetol cytosol + Nicotinamide adenine dinucleotide phosphate  (cytosol)
   Genes: k141_147_134 or k141_147_136 or k141_148_1 or k141_247_66 or k141_330_1 or k141_343_11 or k141_403_33 or k141_411_157 or k141_453_25 or k141_67_55 or k141_67_64
   Rhea 27986, 27987; KEGG R02528; MetaNetX MNXR95788

3. Glyoxalase III (GLYOX3), EC 4.2.1.130
   H2O + Methylglyoxal → H+ + D-Lactate  (cytosol)
   Genes: k141_411_329
   Rhea 27754, 27755; KEGG R09796; MetaNetX MNXR100354

4. D-Lactaldehyde:NAD+ 1-oxidoreductase (LALDO2x), EC 1.1.1.78, 1.1.1.79
   H+ + Methylglyoxal + Nicotinamide adenine dinucleotide - reduced → D-Lactaldehyde + Nicotinamide adenine dinucleotide  (cytosol)
   Genes: k141_343_84 or k141_403_33 or k141_67_55
   Rhea 24528, 24529; KEGG R02527; MetaNetX MNXR101008

5. Lacaldehyde reductase (R-propane-1,2-diol forming) (LCARR), EC 1.1.1.77
   H+ + D-Lactaldehyde + Nicotinamide adenine dinucleotide - reduced ⇌ (R)-Propane-1,2-diol + Nicotinamide adenine dinucleotide  (cytosol)
   Genes: k141_403_66 or k141_67_55
   Rhea 23872, 23873; KEGG R03080; MetaNetX MNXR95713

6. Lactoylglutathione lyase (LGTHL), EC 4.4.1.5
   Reduced glutathione + Methylglyoxal → (R)-S-Lactoylglutathione  (cytosol)
   Genes: k141_411_24 or k141_411_329 or k141_525_52
   Rhea 19069, 19070; KEGG R02530; MetaNetX MNXR100355

7. Hydroxyacylglutathione hydrolase (GLYOX), EC 3.1.2.6
   H2O + (R)-S-Lactoylglutathione → Reduced glutathione + H+ + D-Lactate  (cytosol)
   Genes: k141_148_6 or k141_411_329
   Rhea 25245, 25246; KEGG R01736; MetaNetX MNXR100353

8. Methylglyoxal synthase (MGSA), EC 4.2.3.3
   Dihydroxyacetone phosphate → Methylglyoxal + Phosphate  (cytosol)
   Genes: k141_209_35 (can also be spontaneous)
   Rhea 17937, 17938; KEGG R01016; MetaNetX MNXR101551